A KEGG organism pathway
Organism: Streptococcus pneumoniae AP200 (serotype 11A) (Prokaryotes > Bacteria > Bacilli > Streptococcus)
Derived from the reference map by orthology, which does not show that the pathway is active here.

Reaction sequence 1 (genes listed for only part of it):
1) D-Ribulose 5-phosphate + Formaldehyde => D-arabino-Hex-3-ulose 6-phosphate. Reaction R05338. No gene is listed for this step.
2) D-arabino-Hex-3-ulose 6-phosphate => D-Fructose 6-phosphate. Reaction R05339. No gene is listed for this step.
3) D-Fructose 6-phosphate => D-Fructose 1,6-bisphosphate. ATP + D-Fructose 6-phosphate <=> ADP + D-Fructose 1,6-bisphosphate (R00756, EC 2.7.1.11). Catalysed by 6-phosphofructokinase 1: SPAP_0925.
4) D-Fructose 1,6-bisphosphate <=> D-Glyceraldehyde 3-phosphate. D-Fructose 1,6-bisphosphate <=> Glycerone phosphate + D-Glyceraldehyde 3-phosphate (R01068, EC 4.1.2.13). Catalysed by fructose-bisphosphate aldolase, class II: SPAP_0592.

Further reactions:
Glycine => L-Serine. 5,10-Methylenetetrahydrofolate + Glycine + H2O <=> Tetrahydrofolate + L-Serine (R00945, EC 2.1.2.1). Catalysed by glycine hydroxymethyltransferase: SPAP_1174.
2-Phospho-D-glycerate <=> Phosphoenolpyruvate. 2-Phospho-D-glycerate <=> Phosphoenolpyruvate + H2O (R00658, EC 4.2.1.11). Catalysed by enolase 1/2/3: SPAP_1065.
Phosphoenolpyruvate => Oxaloacetate. Orthophosphate + Oxaloacetate <=> H2O + Phosphoenolpyruvate + CO2 (R00345, EC 4.1.1.31). Catalysed by phosphoenolpyruvate carboxylase: SPAP_1127.
Acetate <=> Acetyl phosphate. ATP + Acetate <=> ADP + Acetyl phosphate (R00315, EC 2.7.2.1). Catalysed by acetate kinase: SPAP_2069.
Acetyl phosphate <=> Acetyl-CoA. Acetyl-CoA + Orthophosphate <=> CoA + Acetyl phosphate (R00230, EC 2.3.1.8). Catalysed by phosphate acetyltransferase: SPAP_1093.
O-Phospho-L-serine => L-Serine. O-Phospho-L-serine + H2O <=> L-Serine + Orthophosphate (R00582, EC 3.1.3.3). Catalysed by phosphoserine phosphatase: SPAP_1068, SPAP_1069.
L-Serine => 5,10-Methylenetetrahydromethanopterin. L-Serine + 5,6,7,8-Tetrahydromethanopterin <=> 5,10-Methylenetetrahydromethanopterin + Glycine + H2O (R09099, EC 2.1.2.1). Catalysed by glycine hydroxymethyltransferase: SPAP_1174.
2-Phospho-D-glycerate <=> 3-Phospho-D-glycerate (R01518, EC 5.4.2.11). Catalysed by 2,3-bisphosphoglycerate-dependent phosphoglycerate mutase: SPAP_1663.

Name of this pathway: Methane metabolism - Streptococcus pneumoniae AP200 (serotype 11A)
KEGG pathway snp00680
Class: Metabolism > Energy metabolism
